A KEGG organism pathway
Organism: Jeotgalibaca sp. MA1X17-3 (Prokaryotes > Bacteria > Bacilli > Jeotgalibaca)
Projected from a reference pathway through KEGG orthologs, so not all of it need apply to this organism.

## Genes
* rpsA (LZ578_07320): 30S ribosomal protein S1 [K02945]
* rpsC (LZ578_03610): 30S ribosomal protein S3 [K02982]
* rpsD (LZ578_08870): 30S ribosomal protein S4 [K02986]
* rpsE (LZ578_03665): 30S ribosomal protein S5 [K02988]
* rpsF (LZ578_01090): 30S ribosomal protein S6 [K02990]
* rpsG (LZ578_03550): 30S ribosomal protein S7 [K02992]
* rpsH (LZ578_03650): 30S ribosomal protein S8 [K02994]
* rpsI (LZ578_03755): 30S ribosomal protein S9 [K02996]
* rpsJ (LZ578_03575): 30S ribosomal protein S10 [K02946]
* rpsK (LZ578_03705): 30S ribosomal protein S11 [K02948]
* rpsL (LZ578_03545): 30S ribosomal protein S12 [K02950]
* rpsM (LZ578_03700): 30S ribosomal protein S13 [K02952]
* LZ578_03645: type Z 30S ribosomal protein S14 [K02954]
* rpsO (LZ578_08060): 30S ribosomal protein S15 [K02956]
* rpsP (LZ578_07840): 30S ribosomal protein S16 [K02959]
* rpsQ (LZ578_03625): 30S ribosomal protein S17 [K02961]
* rpsR (LZ578_01080): 30S ribosomal protein S18 [K02963]
* rpsT (LZ578_08070): 30S ribosomal protein S20 [K02968]
* rpsU (LZ578_06700): 30S ribosomal protein S21 [K02970]
* rplA (LZ578_00660): 50S ribosomal protein L1 [K02863]
* rplB (LZ578_03595): 50S ribosomal protein L2 [K02886]
* rplC (LZ578_03580): 50S ribosomal protein L3 [K02906]
* rplD (LZ578_03585): 50S ribosomal protein L4 [K02926]
* rplE (LZ578_03640): 50S ribosomal protein L5 [K02931]
* rplL (LZ578_00650): 50S ribosomal protein L7/L12 [K02935]
* rplI (LZ578_01070): 50S ribosomal protein L9 [K02939]
* rplJ (LZ578_00655): 50S ribosomal protein L10 [K02864]
* rplK (LZ578_00665): 50S ribosomal protein L11 [K02867]
* rplM (LZ578_03750): 50S ribosomal protein L13 [K02871]
* rplN (LZ578_03630): 50S ribosomal protein L14 [K02874]
* rplO (LZ578_03675): 50S ribosomal protein L15 [K02876]
* rplP (LZ578_03615): 50S ribosomal protein L16 [K02878]
* rplQ (LZ578_03715): 50S ribosomal protein L17 [K02879]
* rplR (LZ578_03660): 50S ribosomal protein L18 [K02881]
* rplS (LZ578_07820): 50S ribosomal protein L19 [K02884]
* rplT (LZ578_09230): 50S ribosomal protein L20 [K02887]
* rplV (LZ578_03605): 50S ribosomal protein L22 [K02890]
* rplW (LZ578_03590): 50S ribosomal protein L23 [K02892]
* rplX (LZ578_03635): 50S ribosomal protein L24 [K02895]
* rpmA (LZ578_08495): 50S ribosomal protein L27 [K02899]
* rpmB (LZ578_07930): 50S ribosomal protein L28 [K02902]
* rpmC (LZ578_03620): 50S ribosomal protein L29 [K02904]
* rpmD (LZ578_03670): 50S ribosomal protein L30 [K02907]
* LZ578_01895: type B 50S ribosomal protein L31 [K02909]
* rpmF (LZ578_09000): 50S ribosomal protein L32 [K02911]
* rpmG (LZ578_00680): 50S ribosomal protein L33 [K02913]
* rpmG (LZ578_07670): 50S ribosomal protein L33 [K02913]
* rpmH (LZ578_01125): 50S ribosomal protein L34 [K02914]
* rpmI (LZ578_09235): 50S ribosomal protein L35 [K02916]
* rpmJ (LZ578_03695): 50S ribosomal protein L36 [K02919]
* LZ578_01550: 23S ribosomal RNA [K01980]

This pathway is Ribosome - Jeotgalibaca sp. MA1X17-3.
KEGG pathway jem03010
Class: Genetic Information Processing > Translation
